AGORA2 Campylobacter coli 1891: Methionine and cysteine metabolism
Organism: Campylobacter coli 1891
19 reactions and 18 genes.

reaction | equation | compartment | EC | gene rule | PMID
Methyltransferase | 5 Methyltetrahydropteroyltri L glutamate + S-Adenosyl-L-homocysteine + H+ <=> S-Adenosyl-L-methionine + Tetrahydropteroyltri L glutamate | cytosol | 2.1.1.- | CCO54_RS03805 | -
Adenosylhomocysteinase | S-Adenosyl-L-homocysteine + H2O <=> Adenosine + L-homocysteine | cytosol | 3.3.1.1 | - | -
O-Acetyl-L-homoserine acetate-lyase | O-Acetyl-L-homoserine + Reduced thioredoxin + thiosulfate(2-) <=> Acetate + H+ + L-homocysteine + Sulfite + Oxidized thioredoxin | cytosol | 2.5.1.49 | CCO54_RS04280 | -
Methionine Synthase | 5-Methyltetrahydrofolate + L-homocysteine => H+ + L-methionine + 5,6,7,8-Tetrahydrofolate | cytosol | 2.1.1.13 | - | -
Methionine Adenosyltransferase | ATP + H2O + L-methionine => S-Adenosyl-L-methionine + phosphate + Diphosphate | cytosol | 2.5.1.6 | CCO54_RS00750 | -
L-methionine-S-oxide reductase, reversible | L-Methionine Sulfoxide + Reduced thioredoxin <=> H2O + L-methionine + Oxidized thioredoxin | cytosol | 1.8.4.13, 1.8.4.14 | CCO54_RS07345 | -
5 methyltetrahydropteroyltriglutamate homocysteine S methyltransferase | 5 Methyltetrahydropteroyltri L glutamate + L-homocysteine => L-methionine + Tetrahydropteroyltri L glutamate | cytosol | 2.1.1.14 | 887294.3.120_20.peg or 887294.3.810_18.peg | -
3-Mercaptopyruvate:Cyanide Sulfurtransferase | 3-mercaptopyruvate + Sulfite => Pyruvate + thiosulfate(2-) | cytosol | 2.8.1.2 | FOC43_RS07090 or CCO54_RS05805 | -
cystathionine b-lyase | L-cystathionine + H2O => L-homocysteine + Ammonium + Pyruvate | cytosol | 4.4.1.8 | 887294.3.851_18.peg | -
homoserine O-succinyltransferase | L-homoserine + Succinyl-CoA => CoA + O-Succinyl-L-homoserine | cytosol | 2.3.1.46 | 887294.3.712.peg | -
O-succinylhomoserine lyase (H2S), irreversible | Hydrogen sulfide + O-Succinyl-L-homoserine => H+ + L-homocysteine + Succinate | cytosol | 4.2.99.9 | CCO54_RS04280 | -
3-Mercaptolactate:NAD+ Oxidoreductase | 3-Mercaptolactate + NAD+ <=> H+ + 3-mercaptopyruvate + NADH | cytosol | 1.1.1.27 | CCO54_RS04785 | -
3-Mercaptopyruvate Sulfurtransferase | hydrogen cyanide + 3-mercaptopyruvate => H+ + Pyruvate + thiocyanate | cytosol | 2.8.1.2 | CCO54_RS05805 or FOC43_RS07090 | -
S-ribosylhomocysteine cleavage enzyme | S-Ribosyl-L-homocysteine => 4,5-dihydroxy-2,3-pentanedione + L-homocysteine | cytosol | 4.4.1.21 | WP_002784381.1 or CCO54_RS03790 | -
Serine acetyltransferase (EC 2.3.1.30) | Acetyl-CoA + L-serine => O-Acetyl-L-serine + CoA | cytosol | 2.3.1.30 | 887294.3.1032_1.peg | -
cysteine synthase | O-Acetyl-L-serine + Hydrogen sulfide => Acetate + L-cysteine + H+ | cytosol | 2.5.1.47 | - | -
Cysteine Desulfhydrase | L-cysteine + H2O => Hydrogen sulfide + Ammonium + Pyruvate | cytosol | 4.4.1.1 | FOC43_RS00630 or CCO54_RS03605 | -
O-acetylhomoserine (thiol)-lyase | O-Acetyl-L-homoserine + Hydrogen sulfide => Acetate + H+ + L-homocysteine | cytosol | 2.5.1.49 | 887294.3.715.peg | -
L-Serine Ammonia-Lyase Ec:4.3.1.17 | L-serine => Ammonium + Pyruvate | cytosol | 4.3.1.17 | CCO54_RS01305 and CCO54_RS01305 | -